One subsystem of Clostridium_perfringens_ATCC_13124_SEED_model (Waschina/gapseqEval), a genome-scale metabolic model of Clostridium perfringens ATCC 13124: 6 reactions and 1 gene.
The model file names no subsystems; reactions are grouped by the subsystem or pathway that their identifiers have in BiGG, VMH, KEGG or MetaCyc, so a group may be only a fragment of its pathway.

1. hydroxycinnamoyl CoA anthocyanidin 3 5 diglucoside 5 O glucoside 6 O hydroxycinnamoyltransferase, EC 2.3.1.153
   4-Coumaroyl-CoA + Pelargonin <-> CoA + Pelargonidin 3-O-beta-D-glucoside 5-O-(6-coumaroyl-beta-D-glucoside)  (cytosol_0)
   Genes: fig|195103.10.peg.2694

2. hydroxycinnamoyl CoA anthocyanidin 3 5 diglucoside 5 O glucoside 6 O hydroxycinnamoyltransferase, EC 2.3.1.153
   Caffeoyl-CoA + Cyanin <-> CoA + Cyanidin 3-glucoside 5-caffeoylglucoside  (cytosol_0)
   Genes: fig|195103.10.peg.2694

3. hydroxycinnamoyl CoA anthocyanidin 3 5 diglucoside 5 O glucoside 6 O hydroxycinnamoyltransferase, EC 2.3.1.153
   Caffeoyl-CoA + Delphin <-> CoA + Delphinidin 3-glucoside 5-caffoyl-glucoside  (cytosol_0)
   Genes: fig|195103.10.peg.2694

4. hydroxycinnamoyl CoA anthocyanidin 3 5 diglucoside 5 O glucoside 6 O hydroxycinnamoyltransferase, EC 2.3.1.153
   4-Coumaroyl-CoA + Delphin <-> CoA + Delphinidin 3-O-beta-D-glucoside 5-O-(6-coumaroyl-beta-D-glucoside)  (cytosol_0)
   Genes: fig|195103.10.peg.2694

5. hydroxycinnamoyl CoA anthocyanidin 3 5 diglucoside 5 O glucoside 6 O hydroxycinnamoyltransferase, EC 2.3.1.153
   Caffeoyl-CoA + Pelargonin <-> CoA + Pelargonidin 3-glucoside 5-caffeoylglucoside  (cytosol_0)
   Genes: fig|195103.10.peg.2694

6. hydroxycinnamoyl CoA anthocyanidin 3 5 diglucoside 5 O glucoside 6 O hydroxycinnamoyltransferase, EC 2.3.1.153
   4-Coumaroyl-CoA + Cyanin <-> CoA + Cyanidin 3-O-beta-D-glucoside 5-O-(6-coumaroyl-beta-D-glucoside)  (cytosol_0)
   Genes: fig|195103.10.peg.2694

Subsystem: Anthocyanin biosynthesis